Path2Models BMID000000140901: Carbon fixation in photosynthetic organisms
Organism: Nitrosococcus oceani (strain ATCC 19707 / NCIMB 11848)
23 reactions and 41 genes.
The model assigns no subsystems; reactions are grouped by the KEGG pathway of their KEGG reaction, so a group may be only a fragment of its pathway. Arrows are two-way because the pipeline did not curate directions.

- D-fructofuranose 1,6-bisphosphate(4-) <=> D-glyceraldehyde 3-phosphate + glycerone phosphate in the intracellular. D-fructose-1,6-bisphosphate D-glyceraldehyde-3-phosphate-lyase (glycerone-phosphate-forming) (EC 4.1.2.13), encoded by Noc_2804 or MetaCyc_GCI3_2852_MONOMER.
- H(+) + NADH(2-) + 3-phosphonato-D-glyceroyl phosphate(4-) <=> D-glyceraldehyde 3-phosphate + NAD(+) + phosphate in the intracellular. D-glyceraldehyde-3-phosphate:NAD+ oxidoreductase (phosphorylating) (EC 1.2.1.12, 1.2.1.13, 1.2.1.59), encoded by Noc_2807 or MetaCyc_GCI3_2855_MONOMER.
- glycerone phosphate <=> D-glyceraldehyde 3-phosphate in the intracellular. D-glyceraldehyde-3-phosphate aldose-ketose-isomerase (EC 5.3.1.1), encoded by Noc_2566 or MetaCyc_GCI3_2611_MONOMER.
- sedoheptulose 7-phosphate(2-) + D-glyceraldehyde 3-phosphate <=> D-xylulose 5-phosphate(2-) + D-ribose 5-phosphate in the intracellular. Sedoheptulose-7-phosphate:D-glyceraldehyde-3-phosphate glycolaldehyde transferase (EC 2.2.1.1), encoded by Noc_0268 or Noc_2808 or MetaCyc_GCI3_272_MONOMER or MetaCyc_GCI3_2856_MONOMER.
- D-ribulose 5-phosphate(2-) <=> D-ribose 5-phosphate in the intracellular. D-ribose-5-phosphate aldose-ketose-isomerase (EC 5.3.1.20, 5.3.1.6), encoded by Noc_2667 or MetaCyc_GCI3_2714_MONOMER.
- D-xylulose 5-phosphate(2-) <=> D-ribulose 5-phosphate(2-) in the intracellular. D-Ribulose-5-phosphate 3-epimerase (EC 5.1.3.1), encoded by Noc_2492 or MetaCyc_GCI3_2536_MONOMER.
- H(+) + D-ribulose 1,5-bisphosphate(4-) + ADP <=> D-ribulose 5-phosphate(2-) + ATP in the intracellular. ATP:D-ribulose-5-phosphate 1-phosphotransferase (EC 2.7.1.19), encoded by Noc_2826 or MetaCyc_GCI3_2874_MONOMER.
- D-xylulose 5-phosphate(2-) + D-erythrose 4-phosphate(2-) <=> D-glyceraldehyde 3-phosphate + beta-D-fructofuranose 6-phosphate(2-) in the intracellular. D-Fructose 6-phosphate:D-glyceraldehyde-3-phosphate glycolaldehyde transferase (EC 2.2.1.1), encoded by Noc_0268 or Noc_2808 or MetaCyc_GCI3_272_MONOMER or MetaCyc_GCI3_2856_MONOMER.
- H(+) + 3-phosphonato-D-glyceroyl phosphate(4-) + NADPH <=> NADP(+) + D-glyceraldehyde 3-phosphate + phosphate in the intracellular. D-glyceraldehyde-3-phosphate:NADP+ oxidoreductase (phosphorylating) (EC 1.2.1.13, 1.2.1.59), encoded by Noc_2807 or MetaCyc_GCI3_2855_MONOMER.
- CO(2) + pyruvate + NADPH <=> NADP(+) + (S)-malate in the intracellular. (S)-Malate:NADP+ oxidoreductase(oxaloacetate-decarboxylating) (EC 1.1.1.38, 1.1.1.39, 1.1.1.40, 4.1.1.3), encoded by Noc_0244 or Noc_1582 or MetaCyc_GCI3_248_MONOMER or MetaCyc_GCI3_1602_MONOMER.
- H(+) + NADH(2-) + oxaloacetate <=> NAD(+) + (S)-malate in the intracellular. (S)-malate:NAD+ oxidoreductase (EC 1.1.1.299, 1.1.1.37, 1.1.1.38), encoded by Noc_2802 or MetaCyc_GCI3_2850_MONOMER.
- NAD(+) + (S)-malate <=> NADH(2-) + CO(2) + pyruvate in the intracellular. (S)-malate:NAD+ oxidoreductase (decarboxylating) (EC 1.1.1.38, 1.1.1.39, 1.1.1.40, 4.1.1.3), encoded by Noc_0244 or Noc_1582 or MetaCyc_GCI3_248_MONOMER.
- H(+) + oxaloacetate + phosphate <=> CO(2) + H2O + phosphoenolpyruvate in the intracellular. phosphate:oxaloacetate carboxy-lyase (adding phosphate;phosphoenolpyruvate-forming) (EC 4.1.1.31), encoded by Noc_0770.
- 2 H(+) + 2 3-phospho-D-glycerate <=> D-ribulose 1,5-bisphosphate(4-) + CO(2) + H2O in the intracellular. 3-phospho-D-glycerate carboxy-lyase (dimerizing; D-ribulose-1,5-bisphosphate-forming) (EC 4.1.1.39), encoded by Noc_0332 or Noc_0333 or MetaCyc_GCI3_336_MONOMER or MetaCyc_GCI3_337_MONOMER.
- CO(2) + ADP + phosphoenolpyruvate <=> ATP + oxaloacetate in the intracellular. ATP:oxaloacetate carboxy-lyase (transphosphorylating;phosphoenolpyruvate-forming) (EC 4.1.1.49), encoded by Noc_0770.
- oxaloacetate + L-glutamate <=> 2-oxoglutarate + L-aspartate(1-) in the intracellular. L-Aspartate:2-oxoglutarate aminotransferase (EC 2.6.1.1), encoded by Noc_1138 or MetaCyc_GCI3_889_MONOMER or MetaCyc_GCI3_900_MONOMER or MetaCyc_GCI3_1154_MONOMER or MetaCyc_GCI3_2499_MONOMER.
- pyruvate + L-glutamate <=> 2-oxoglutarate + L-alanine zwitterion in the intracellular. L-Alanine:2-oxoglutarate aminotransferase (EC 2.6.1.2), encoded by Noc_0346 or Noc_2128 or Noc_1138.
- H(+) + oxaloacetate + NADPH <=> NADP(+) + (S)-malate in the intracellular. (S)-malate:NADP+ oxidoreductase (EC 1.1.1.299, 1.1.1.82), encoded by Noc_2802.
- H2O + D-fructofuranose 1,6-bisphosphate(4-) <=> beta-D-fructofuranose 6-phosphate(2-) + phosphate in the intracellular. D-Fructose-1,6-bisphosphate 1-phosphohydrolase (EC 3.1.3.11), encoded by Noc_0021 or Noc_2846 or MetaCyc_GCI3_21_MONOMER.
- H2O + D-erythrose 4-phosphate(2-) + acetyl phosphate(2-) <=> beta-D-fructofuranose 6-phosphate(2-) + phosphate in the intracellular. D-fructose-6-phosphate D-erythrose-4-phosphate-lyase (adding phosphate; acetyl-phosphate-forming) (EC 4.1.2.22, 4.1.2.9), encoded by Noc_2717 or MetaCyc_GCI3_2765_MONOMER.
- D-erythrose 4-phosphate(2-) + glycerone phosphate <=> sedoheptulose 1,7-bisphosphate(4-) in the intracellular. Sedoheptulose 1,7-bisphosphate D-glyceraldehyde-3-phosphate-lyase (EC 4.1.2.-, 4.1.2.13), encoded by Noc_2804 or MetaCyc_GCI3_2852_MONOMER.
- sedoheptulose 7-phosphate(2-) + phosphate <=> sedoheptulose 1,7-bisphosphate(4-) + H2O in the intracellular. Sedoheptulose 1,7-bisphosphate 1-phosphohydrolase (EC 3.1.3.11, 3.1.3.37), encoded by MetaCyc_GCI3_21_MONOMER.
- 3-phosphonato-D-glyceroyl phosphate(4-) + ADP <=> 3-phospho-D-glycerate + ATP in the intracellular. ATP:3-phospho-D-glycerate 1-phosphotransferase (EC 2.7.2.3), encoded by Noc_2806 or MetaCyc_GCI3_2854_MONOMER.

Genes: Noc_2804, MetaCyc_GCI3_2852_MONOMER, Noc_2807, MetaCyc_GCI3_2855_MONOMER, Noc_2566, MetaCyc_GCI3_2611_MONOMER, Noc_0021, Noc_2846, MetaCyc_GCI3_21_MONOMER, Noc_2806, MetaCyc_GCI3_2854_MONOMER, Noc_2802, MetaCyc_GCI3_2850_MONOMER, Noc_0268, Noc_2808, MetaCyc_GCI3_272_MONOMER, MetaCyc_GCI3_2856_MONOMER, Noc_2667, MetaCyc_GCI3_2714_MONOMER, Noc_2492, MetaCyc_GCI3_2536_MONOMER, Noc_1138, MetaCyc_GCI3_889_MONOMER, MetaCyc_GCI3_900_MONOMER, MetaCyc_GCI3_1154_MONOMER, MetaCyc_GCI3_2499_MONOMER, Noc_0770, Noc_0244, Noc_1582, MetaCyc_GCI3_248_MONOMER, MetaCyc_GCI3_1602_MONOMER, Noc_2826, MetaCyc_GCI3_2874_MONOMER, Noc_0332, Noc_0333, MetaCyc_GCI3_336_MONOMER, MetaCyc_GCI3_337_MONOMER, Noc_2717, MetaCyc_GCI3_2765_MONOMER, Noc_0346, Noc_2128